Reactions with no subsystem in Saccharomyces cerevisiae S288C (part 39 of 128)
Subsystem of modelSCE_Inulinase (edkerk/pcSecYeastSpecies), a genome-scale metabolic model of Saccharomyces cerevisiae S288C. It holds 21267 reactions and 874 genes.

- 3 GDP-alpha-D-mannose + YLR047C_M8_GNG_G3 → 3 GDP + YLR047C_M8_GNG_G4 in the Golgi. YLR047C M8 GLNG Golgi N linked glycosylation II sec Mnn1p Mnn2p Mnn5p complex, no gene assigned.
- YLR047C_M8_GNG_G4 → YLR047C_M8_GNG_G4_mature in the Golgi. YLR047C_M8_GNG_G4 Mature, no gene assigned.
- 9 H2O + 9 ATP + YLR056W → 9 H+ + 9 phosphate + 9 ADP + YLR056W_misf in the endoplasmic reticulum. YLR056W ERAD misfold sec Kar2p complex, no gene assigned.
- YLR056W_misf → YLR056W_misf_G1 in the endoplasmic reticulum. YLR056W_ERAD2B, no gene assigned.
- YLR056W_misf_G1 → YLR056W_misf_G2 in the endoplasmic reticulum. YLR056W_ER no real function3, no gene assigned.
- YLR056W_misf_G2 → YLR056W_misf_G3 in the endoplasmic reticulum. YLR056W_ER no real function4, no gene assigned.
- YLR056W_misf_G3 → YLR056W_misf_G4 in the endoplasmic reticulum. YLR056W_GPImisfoldII, no gene assigned.
- YLR056W_misf_G4 → YLR056W_misf_G5 in the endoplasmic reticulum. YLR056W sec Cue1p Ubc6p Ubc7p Hrd1p Hrd3p Der1p complex, no gene assigned.
- YLR056W_misf_G4 → YLR056W_misf_G5 in the endoplasmic reticulum. YLR056W_ERADM2_sec_Cue1p_Ubc6p_Ubc7p_Doa10p_complex, no gene assigned.
- YLR056W_misf → YLR056W_misf2 in the endoplasmic reticulum. YLR056W_cycle_accumulation, no gene assigned.
- 90 H2O + 90 ATP + YLR056W_misf2 → 90 H+ + 90 phosphate + 90 ADP + YLR056W_misfolding_acc in the endoplasmic reticulum. YLR056W cycle accumulation sec acc kar2p complex, no gene assigned.
- YLR056W_misf_G6 → YLR056W_misfolding in the cytoplasm. YLR056W ERAD sec Dsk2p Rad23p Uba1p complex, no gene assigned.
- YLR056W_misfolding → YLR056W_subunit in the cytoplasm. YLR056W_degradation_misfolding_c, no gene assigned.
- 474 H2O + 474 ATP + YLR056W_subunit → 474 H+ + 474 phosphate + 14 L-glutamate + 10 L-methionine + 18 L-alanine + 8 L-glutamine + 474 ADP + 20 L-aspartate + 14 L-glycine + 14 L-arginine + 20 L-asparagine + 25 L-serine + 4 L-cysteine + 18 L-histidine + 19 L-isoleucine + 17 L-proline + 18 L-threonine + 10 L-tryptophan + 20 L-tyrosine + 44 L-leucine + 20 L-lysine + 26 L-phenylalanine + 27 L-valine in the cytoplasm. r_YLR056W_subunit_degradation, no gene assigned.
- H2O + GTP + YLR056W → H+ + phosphate + GDP + YLR056W_COP_coated in the endoplasmic reticulum. YLR056W_COPII_TransM_ERGL1B_sec_Sec12p_Sar1p_Sec23p_Sec24p_Bet1p_Bos1p_complex Pre budding complex forming for soluble proteins, no gene assigned.
- YLR056W → YLR056W_mature in the Golgi. YLR056W Mature, no gene assigned.
- 21.25 H2O + 21.25 ATP + YLR057W → 21.25 H+ + 21.25 phosphate + 21.25 ADP + YLR057W_Kar2ATPcplx in the endoplasmic reticulum. YLR057W_DSB_PDI_BIP_NEFS_complex Formation of folding complex with Kar2ATP and disulfide bond formation, no gene assigned.
- YLR057W_misfolding → YLR057W_subunit in the cytoplasm. YLR057W_degradation_misfolding_c, no gene assigned.
- 1076 H2O + 1076 ATP + YLR057W_subunit → 1076 H+ + 1076 phosphate + 53 L-glutamate + 23 L-methionine + 23 L-alanine + 34 L-glutamine + 1076 ADP + 61 L-aspartate + 44 L-glycine + 32 L-arginine + 54 L-asparagine + 78 L-serine + 7 L-cysteine + 11 L-histidine + 63 L-isoleucine + 35 L-proline + 50 L-threonine + 9 L-tryptophan + 27 L-tyrosine + 86 L-leucine + 63 L-lysine + 42 L-phenylalanine + 34 L-valine in the cytoplasm. r_YLR057W_subunit_degradation, no gene assigned.
- GDP-alpha-D-mannose + YLR057W_DSB_M8 → GDP + YLR057W_DSB_M8_GNG_G1 in the Golgi. YLR057W DSB M8 GLNG Golgi N linked glycosylation I sec Och1p complex, no gene assigned.
- 9 GDP-alpha-D-mannose + YLR057W_DSB_M8_GNG_G1 → 9 GDP + YLR057W_DSB_M8_GNG_G2 in the Golgi. YLR057W DSB M8 GLNG Golgi N linked glycosylation II sec MPOLI complex, no gene assigned.
- 30 GDP-alpha-D-mannose + YLR057W_DSB_M8_GNG_G2 → 30 GDP + YLR057W_DSB_M8_GNG_G3 in the Golgi. YLR057W DSB M8 GLNG Golgi N linked glycosylation III sec MPoLII complex, no gene assigned.
- GDP-alpha-D-mannose + YLR057W_DSB_M8_GNG_G3 → GDP + YLR057W_DSB_M8_GNG_G4 in the Golgi. YLR057W DSB M8 GLNG Golgi N linked glycosylation II sec Mnn1p Mnn2p Mnn5p complex, no gene assigned.
- YLR057W_DSB_M8_GNG_G4 → YLR057W_DSB_M8_GNG_G4_mature in the Golgi. YLR057W_DSB_M8_GNG_G4 Mature, no gene assigned.
- 14 H2O + 14 ATP + YLR081W → 14 H+ + 14 phosphate + 14 ADP + YLR081W_misf in the endoplasmic reticulum. YLR081W ERAD misfold sec Kar2p complex, no gene assigned.
- YLR081W_misf → YLR081W_misf_G1 in the endoplasmic reticulum. YLR081W_ERAD2B, no gene assigned.
- YLR081W_misf_G1 → YLR081W_misf_G2 in the endoplasmic reticulum. YLR081W_ER no real function3, no gene assigned.
- YLR081W_misf_G2 → YLR081W_misf_G3 in the endoplasmic reticulum. YLR081W_ER no real function4, no gene assigned.
- YLR081W_misf_G3 → YLR081W_misf_G4 in the endoplasmic reticulum. YLR081W_GPImisfoldII, no gene assigned.
- YLR081W_misf_G4 → YLR081W_misf_G5 in the endoplasmic reticulum. YLR081W_Survaliancecplx formation of misfoled protein_Yos9p_Hrd3p_Hrd1p_Usa1p_Der1p, no gene assigned.
- YLR081W_misf → YLR081W_misf2 in the endoplasmic reticulum. YLR081W_cycle_accumulation, no gene assigned.
- 140 H2O + 140 ATP + YLR081W_misf2 → 140 H+ + 140 phosphate + 140 ADP + YLR081W_misfolding_acc in the endoplasmic reticulum. YLR081W cycle accumulation sec acc kar2p complex, no gene assigned.
- YLR081W_misf_G6 → YLR081W_misfolding in the cytoplasm. YLR081W ERAD sec Dsk2p Rad23p Uba1p complex, no gene assigned.
- YLR081W_misfolding → YLR081W_subunit in the cytoplasm. YLR081W_degradation_misfolding_c, no gene assigned.
- 746 H2O + 746 ATP + YLR081W_subunit → 746 H+ + 746 phosphate + 29 L-glutamate + 21 L-methionine + 38 L-alanine + 19 L-glutamine + 746 ADP + 16 L-aspartate + 52 L-glycine + 15 L-arginine + 20 L-asparagine + 51 L-serine + 15 L-cysteine + 7 L-histidine + 40 L-isoleucine + 21 L-proline + 27 L-threonine + 14 L-tryptophan + 25 L-tyrosine + 49 L-leucine + 30 L-lysine + 38 L-phenylalanine + 48 L-valine in the cytoplasm. r_YLR081W_subunit_degradation, no gene assigned.
- H2O + GTP + YLR081W → H+ + phosphate + GDP + YLR081W_COP_coated in the endoplasmic reticulum. YLR081W_COPII_TransM_ERGL1B_sec_Sec12p_Sar1p_Sec23p_Sec24p_Bet1p_Bos1p_complex Pre budding complex forming for soluble proteins, no gene assigned.
- YLR081W → YLR081W_mature in the Golgi. YLR081W Mature, no gene assigned.
- YLR089C_peptide → YLR089C_folding in the mitochondrion. YLR089C folding into m, no gene assigned.
- YLR089C_folding → YLR089C_misfolding in the mitochondrion. YLR089C Misfolding, no gene assigned.
- YLR089C_misfolding → YLR089C_subunit in the mitochondrion. YLR089C Misfolding, no gene assigned.
- 22 H2O + 22 ATP + YLR092W → 22 H+ + 22 phosphate + 22 ADP + YLR092W_misf in the endoplasmic reticulum. YLR092W ERAD misfold sec Kar2p complex, no gene assigned.
- YLR092W_misf → YLR092W_misf_G1 in the endoplasmic reticulum. YLR092W_ERAD2B, no gene assigned.
- YLR092W_misf_G1 → YLR092W_misf_G2 in the endoplasmic reticulum. YLR092W_ER no real function3, no gene assigned.
- YLR092W_misf_G2 → YLR092W_misf_G3 in the endoplasmic reticulum. YLR092W_ER no real function4, no gene assigned.
- YLR092W_misf_G3 → YLR092W_misf_G4 in the endoplasmic reticulum. YLR092W_GPImisfoldII, no gene assigned.
- YLR092W_misf_G4 → YLR092W_misf_G5 in the endoplasmic reticulum. YLR092W_Survaliancecplx formation of misfoled protein_Yos9p_Hrd3p_Hrd1p_Usa1p_Der1p, no gene assigned.
- YLR092W_misf → YLR092W_misf2 in the endoplasmic reticulum. YLR092W_cycle_accumulation, no gene assigned.
- 220 H2O + 220 ATP + YLR092W_misf2 → 220 H+ + 220 phosphate + 220 ADP + YLR092W_misfolding_acc in the endoplasmic reticulum. YLR092W cycle accumulation sec acc kar2p complex, no gene assigned.
- YLR092W_misf_G6 → YLR092W_misfolding in the cytoplasm. YLR092W ERAD sec Dsk2p Rad23p Uba1p complex, no gene assigned.
- YLR092W_misfolding → YLR092W_subunit in the cytoplasm. YLR092W_degradation_misfolding_c, no gene assigned.
- 1160 H2O + 1160 ATP + YLR092W_subunit → 1160 H+ + 1160 phosphate + 42 L-glutamate + 11 L-methionine + 61 L-alanine + 21 L-glutamine + 1160 ADP + 49 L-aspartate + 53 L-glycine + 32 L-arginine + 46 L-asparagine + 81 L-serine + 14 L-cysteine + 17 L-histidine + 63 L-isoleucine + 48 L-proline + 51 L-threonine + 17 L-tryptophan + 42 L-tyrosine + 79 L-leucine + 52 L-lysine + 45 L-phenylalanine + 70 L-valine in the cytoplasm. r_YLR092W_subunit_degradation, no gene assigned.
- H2O + GTP + YLR092W → H+ + phosphate + GDP + YLR092W_COP_coated in the endoplasmic reticulum. YLR092W_COPII_TransM_ERGL1B_sec_Sec12p_Sar1p_Sec23p_Sec24p_Bet1p_Bos1p_complex Pre budding complex forming for soluble proteins, no gene assigned.
- YLR092W → YLR092W_mature in the Golgi. YLR092W Mature, no gene assigned.
- 9 H2O + 9 ATP + YLR100W → 9 H+ + 9 phosphate + 9 ADP + YLR100W_misf in the endoplasmic reticulum. YLR100W ERAD misfold sec Kar2p complex, no gene assigned.
- YLR100W_misf → YLR100W_misf_G1 in the endoplasmic reticulum. YLR100W_ERAD2B, no gene assigned.
- YLR100W_misf_G1 → YLR100W_misf_G2 in the endoplasmic reticulum. YLR100W_ER no real function3, no gene assigned.
- YLR100W_misf_G2 → YLR100W_misf_G3 in the endoplasmic reticulum. YLR100W_ER no real function4, no gene assigned.
- YLR100W_misf_G3 → YLR100W_misf_G4 in the endoplasmic reticulum. YLR100W_GPImisfoldII, no gene assigned.
- YLR100W_misf_G4 → YLR100W_misf_G5 in the endoplasmic reticulum. YLR100W_Survaliancecplx formation of misfoled protein_Yos9p_Hrd3p_Hrd1p_Usa1p_Der1p, no gene assigned.
- YLR100W_misf → YLR100W_misf2 in the endoplasmic reticulum. YLR100W_cycle_accumulation, no gene assigned.
- 90 H2O + 90 ATP + YLR100W_misf2 → 90 H+ + 90 phosphate + 90 ADP + YLR100W_misfolding_acc in the endoplasmic reticulum. YLR100W cycle accumulation sec acc kar2p complex, no gene assigned.
- YLR100W_misf_G6 → YLR100W_misfolding in the cytoplasm. YLR100W ERAD sec Dsk2p Rad23p Uba1p complex, no gene assigned.
- YLR100W_misfolding → YLR100W_subunit in the cytoplasm. YLR100W_degradation_misfolding_c, no gene assigned.
- 451 H2O + 451 ATP + YLR100W_subunit → 451 H+ + 451 phosphate + 15 L-glutamate + 8 L-methionine + 18 L-alanine + 12 L-glutamine + 451 ADP + 22 L-aspartate + 19 L-glycine + 13 L-arginine + 23 L-asparagine + 19 L-serine + L-cysteine + 3 L-histidine + 28 L-isoleucine + 13 L-proline + 22 L-threonine + 4 L-tryptophan + 22 L-tyrosine + 34 L-leucine + 26 L-lysine + 18 L-phenylalanine + 28 L-valine in the cytoplasm. r_YLR100W_subunit_degradation, no gene assigned.
- H2O + GTP + YLR100W → H+ + phosphate + GDP + YLR100W_COP_coated in the endoplasmic reticulum. YLR100W_s_COPII_normal_ERGL1A_sec_Sec12p_Sar1p_Sec23p_Sec24p_Erv29p_Bet1p_Bos1p_complex Pre budding complex forming for soluble proteins, no gene assigned.
- YLR100W → YLR100W_mature in the Golgi. YLR100W Mature, no gene assigned.
- 4.425 H2O + 4.425 ATP + YLR109W → 4.425 H+ + 4.425 phosphate + 4.425 ADP + YLR109W_Kar2ATPcplx in the endoplasmic reticulum. YLR109W_DSB_PDI_BIP_NEFS_complex Formation of folding complex with Kar2ATP and disulfide bond formation, no gene assigned.
- YLR109W_DSB_misf_G6 → YLR109W_misfolding in the cytoplasm. YLR109W DSB ERAD sec Dsk2p Rad23p Uba1p complex, no gene assigned.
- YLR109W_misfolding → YLR109W_subunit in the cytoplasm. YLR109W_degradation_misfolding_c, no gene assigned.
- 228 H2O + 228 ATP + YLR109W_subunit → 228 H+ + 228 phosphate + 10 L-glutamate + 4 L-methionine + 16 L-alanine + 5 L-glutamine + 228 ADP + 11 L-aspartate + 11 L-glycine + L-arginine + 7 L-asparagine + 16 L-serine + 3 L-cysteine + 3 L-histidine + 11 L-isoleucine + 8 L-proline + 12 L-threonine + 4 L-tryptophan + 6 L-tyrosine + 8 L-leucine + 14 L-lysine + 7 L-phenylalanine + 20 L-valine in the cytoplasm. r_YLR109W_subunit_degradation, no gene assigned.
- YLR109W_DSB → YLR109W_DSB_mature in the Golgi. YLR109W_DSB Mature, no gene assigned.
- 11 H2O + 11 ATP + YLR130C → 11 H+ + 11 phosphate + 11 ADP + YLR130C_misf in the endoplasmic reticulum. YLR130C ERAD misfold sec Kar2p complex, no gene assigned.
- YLR130C_misf → YLR130C_misf_G1 in the endoplasmic reticulum. YLR130C_ERAD2B, no gene assigned.
- YLR130C_misf_G1 → YLR130C_misf_G2 in the endoplasmic reticulum. YLR130C_ER no real function3, no gene assigned.
- YLR130C_misf_G2 → YLR130C_misf_G3 in the endoplasmic reticulum. YLR130C_ER no real function4, no gene assigned.
- YLR130C_misf_G3 → YLR130C_misf_G4 in the endoplasmic reticulum. YLR130C_GPImisfoldII, no gene assigned.
- YLR130C_misf_G4 → YLR130C_misf_G5 in the endoplasmic reticulum. YLR130C_Survaliancecplx formation of misfoled protein_Yos9p_Hrd3p_Hrd1p_Usa1p_Der1p, no gene assigned.
- YLR130C_misf → YLR130C_misf2 in the endoplasmic reticulum. YLR130C_cycle_accumulation, no gene assigned.
- 110 H2O + 110 ATP + YLR130C_misf2 → 110 H+ + 110 phosphate + 110 ADP + YLR130C_misfolding_acc in the endoplasmic reticulum. YLR130C cycle accumulation sec acc kar2p complex, no gene assigned.
- YLR130C_misf_G6 → YLR130C_misfolding in the cytoplasm. YLR130C ERAD sec Dsk2p Rad23p Uba1p complex, no gene assigned.
- YLR130C_misfolding → YLR130C_subunit in the cytoplasm. YLR130C_degradation_misfolding_c, no gene assigned.
- 521 H2O + 521 ATP + YLR130C_subunit → 521 H+ + 521 phosphate + 27 L-glutamate + 10 L-methionine + 33 L-alanine + 7 L-glutamine + 521 ADP + 15 L-aspartate + 34 L-glycine + 10 L-arginine + 15 L-asparagine + 32 L-serine + 5 L-cysteine + 15 L-histidine + 30 L-isoleucine + 17 L-proline + 22 L-threonine + 6 L-tryptophan + 13 L-tyrosine + 43 L-leucine + 14 L-lysine + 28 L-phenylalanine + 26 L-valine in the cytoplasm. r_YLR130C_subunit_degradation, no gene assigned.
- H2O + GTP + YLR130C → H+ + phosphate + GDP + YLR130C_COP_coated in the endoplasmic reticulum. YLR130C_COPII_TransM_ERGL1B_sec_Sec12p_Sar1p_Sec23p_Sec24p_Bet1p_Bos1p_complex Pre budding complex forming for soluble proteins, no gene assigned.
- YLR130C → YLR130C_mature in the Golgi. YLR130C Mature, no gene assigned.
- 25 H2O + 25 ATP + YLR138W → 25 H+ + 25 phosphate + 25 ADP + YLR138W_misf in the endoplasmic reticulum. YLR138W ERAD misfold sec Kar2p complex, no gene assigned.
- YLR138W_misf → YLR138W_misf_G1 in the endoplasmic reticulum. YLR138W_ERAD2B, no gene assigned.
- YLR138W_misf_G1 → YLR138W_misf_G2 in the endoplasmic reticulum. YLR138W_ER no real function3, no gene assigned.
- YLR138W_misf_G2 → YLR138W_misf_G3 in the endoplasmic reticulum. YLR138W_ER no real function4, no gene assigned.
- YLR138W_misf_G3 → YLR138W_misf_G4 in the endoplasmic reticulum. YLR138W_GPImisfoldII, no gene assigned.
- YLR138W_misf_G4 → YLR138W_misf_G5 in the endoplasmic reticulum. YLR138W_Survaliancecplx formation of misfoled protein_Yos9p_Hrd3p_Hrd1p_Usa1p_Der1p, no gene assigned.
- YLR138W_misf → YLR138W_misf2 in the endoplasmic reticulum. YLR138W_cycle_accumulation, no gene assigned.
- 250 H2O + 250 ATP + YLR138W_misf2 → 250 H+ + 250 phosphate + 250 ADP + YLR138W_misfolding_acc in the endoplasmic reticulum. YLR138W cycle accumulation sec acc kar2p complex, no gene assigned.
- YLR138W_misf_G6 → YLR138W_misfolding in the cytoplasm. YLR138W ERAD sec Dsk2p Rad23p Uba1p complex, no gene assigned.
- YLR138W_misfolding → YLR138W_subunit in the cytoplasm. YLR138W_degradation_misfolding_c, no gene assigned.
- 1280 H2O + 1280 ATP + YLR138W_subunit → 1280 H+ + 1280 phosphate + 82 L-glutamate + 24 L-methionine + 63 L-alanine + 21 L-glutamine + 1280 ADP + 56 L-aspartate + 78 L-glycine + 58 L-arginine + 49 L-asparagine + 86 L-serine + 12 L-cysteine + 14 L-histidine + 69 L-isoleucine + 43 L-proline + 52 L-threonine + 15 L-tryptophan + 22 L-tyrosine + 92 L-leucine + 57 L-lysine + 38 L-phenylalanine + 55 L-valine in the cytoplasm. r_YLR138W_subunit_degradation, no gene assigned.
- H2O + GTP + YLR138W → H+ + phosphate + GDP + YLR138W_COP_coated in the endoplasmic reticulum. YLR138W_COPII_TransM_ERGL1B_sec_Sec12p_Sar1p_Sec23p_Sec24p_Bet1p_Bos1p_complex Pre budding complex forming for soluble proteins, no gene assigned.
- YLR138W → YLR138W_mature in the Golgi. YLR138W Mature, no gene assigned.
- YLR142W_peptide → YLR142W_folding in the mitochondrion. YLR142W folding into m, no gene assigned.
- YLR142W_folding → YLR142W_misfolding in the mitochondrion. YLR142W Misfolding, no gene assigned.
- YLR142W_misfolding → YLR142W_subunit in the mitochondrion. YLR142W Misfolding, no gene assigned.
- YLR151C_peptide → YLR151C_folding in the peroxisome. YLR151C folding into p, no gene assigned.
- YLR151C_folding → YLR151C_misfolding in the peroxisome. YLR151C Misfolding, no gene assigned.
- YLR151C_misfolding → YLR151C_subunit in the peroxisome. YLR151C Misfolding, no gene assigned.
- YLR155C_misfolding → YLR155C_subunit in the cytoplasm. YLR155C_degradation_misfolding_c, no gene assigned.
- 438 H2O + 438 ATP + YLR155C_subunit → 438 H+ + 438 phosphate + 18 L-glutamate + 7 L-methionine + 30 L-alanine + 9 L-glutamine + 438 ADP + 19 L-aspartate + 34 L-glycine + 8 L-arginine + 17 L-asparagine + 33 L-serine + 2 L-cysteine + 4 L-histidine + 23 L-isoleucine + 17 L-proline + 24 L-threonine + 3 L-tryptophan + 19 L-tyrosine + 29 L-leucine + 12 L-lysine + 10 L-phenylalanine + 20 L-valine in the cytoplasm. r_YLR155C_subunit_degradation, no gene assigned.
- 3 GDP-alpha-D-mannose + YLR155C_M8 → 3 GDP + YLR155C_M8_GNG_G1 in the Golgi. YLR155C M8 GLNG Golgi N linked glycosylation I sec Och1p complex, no gene assigned.
- 27 GDP-alpha-D-mannose + YLR155C_M8_GNG_G1 → 27 GDP + YLR155C_M8_GNG_G2 in the Golgi. YLR155C M8 GLNG Golgi N linked glycosylation II sec MPOLI complex, no gene assigned.
- 90 GDP-alpha-D-mannose + YLR155C_M8_GNG_G2 → 90 GDP + YLR155C_M8_GNG_G3 in the Golgi. YLR155C M8 GLNG Golgi N linked glycosylation III sec MPoLII complex, no gene assigned.
- 3 GDP-alpha-D-mannose + YLR155C_M8_GNG_G3 → 3 GDP + YLR155C_M8_GNG_G4 in the Golgi. YLR155C M8 GLNG Golgi N linked glycosylation II sec Mnn1p Mnn2p Mnn5p complex, no gene assigned.
- YLR155C_M8_GNG_G4 → YLR155C_M8_GNG_G4_mature in the Golgi. YLR155C_M8_GNG_G4 Mature, no gene assigned.
- YLR157C_misfolding → YLR157C_subunit in the cytoplasm. YLR157C_degradation_misfolding_c, no gene assigned.
- 438 H2O + 438 ATP + YLR157C_subunit → 438 H+ + 438 phosphate + 18 L-glutamate + 7 L-methionine + 30 L-alanine + 9 L-glutamine + 438 ADP + 19 L-aspartate + 34 L-glycine + 8 L-arginine + 17 L-asparagine + 33 L-serine + 2 L-cysteine + 4 L-histidine + 23 L-isoleucine + 17 L-proline + 24 L-threonine + 3 L-tryptophan + 19 L-tyrosine + 29 L-leucine + 12 L-lysine + 10 L-phenylalanine + 20 L-valine in the cytoplasm. r_YLR157C_subunit_degradation, no gene assigned.
- 3 GDP-alpha-D-mannose + YLR157C_M8 → 3 GDP + YLR157C_M8_GNG_G1 in the Golgi. YLR157C M8 GLNG Golgi N linked glycosylation I sec Och1p complex, no gene assigned.
- 27 GDP-alpha-D-mannose + YLR157C_M8_GNG_G1 → 27 GDP + YLR157C_M8_GNG_G2 in the Golgi. YLR157C M8 GLNG Golgi N linked glycosylation II sec MPOLI complex, no gene assigned.
- 90 GDP-alpha-D-mannose + YLR157C_M8_GNG_G2 → 90 GDP + YLR157C_M8_GNG_G3 in the Golgi. YLR157C M8 GLNG Golgi N linked glycosylation III sec MPoLII complex, no gene assigned.
- 3 GDP-alpha-D-mannose + YLR157C_M8_GNG_G3 → 3 GDP + YLR157C_M8_GNG_G4 in the Golgi. YLR157C M8 GLNG Golgi N linked glycosylation II sec Mnn1p Mnn2p Mnn5p complex, no gene assigned.
- YLR157C_M8_GNG_G4 → YLR157C_M8_GNG_G4_mature in the Golgi. YLR157C_M8_GNG_G4 Mature, no gene assigned.
- YLR158C_misfolding → YLR158C_subunit in the cytoplasm. YLR158C_degradation_misfolding_c, no gene assigned.
- 438 H2O + 438 ATP + YLR158C_subunit → 438 H+ + 438 phosphate + 18 L-glutamate + 7 L-methionine + 30 L-alanine + 9 L-glutamine + 438 ADP + 19 L-aspartate + 34 L-glycine + 8 L-arginine + 17 L-asparagine + 33 L-serine + 2 L-cysteine + 4 L-histidine + 23 L-isoleucine + 17 L-proline + 24 L-threonine + 3 L-tryptophan + 19 L-tyrosine + 29 L-leucine + 12 L-lysine + 10 L-phenylalanine + 20 L-valine in the cytoplasm. r_YLR158C_subunit_degradation, no gene assigned.
- 3 GDP-alpha-D-mannose + YLR158C_M8 → 3 GDP + YLR158C_M8_GNG_G1 in the Golgi. YLR158C M8 GLNG Golgi N linked glycosylation I sec Och1p complex, no gene assigned.
- 27 GDP-alpha-D-mannose + YLR158C_M8_GNG_G1 → 27 GDP + YLR158C_M8_GNG_G2 in the Golgi. YLR158C M8 GLNG Golgi N linked glycosylation II sec MPOLI complex, no gene assigned.
- 90 GDP-alpha-D-mannose + YLR158C_M8_GNG_G2 → 90 GDP + YLR158C_M8_GNG_G3 in the Golgi. YLR158C M8 GLNG Golgi N linked glycosylation III sec MPoLII complex, no gene assigned.
- 3 GDP-alpha-D-mannose + YLR158C_M8_GNG_G3 → 3 GDP + YLR158C_M8_GNG_G4 in the Golgi. YLR158C M8 GLNG Golgi N linked glycosylation II sec Mnn1p Mnn2p Mnn5p complex, no gene assigned.
- YLR158C_M8_GNG_G4 → YLR158C_M8_GNG_G4_mature in the Golgi. YLR158C_M8_GNG_G4 Mature, no gene assigned.
- YLR160C_misfolding → YLR160C_subunit in the cytoplasm. YLR160C_degradation_misfolding_c, no gene assigned.
- 438 H2O + 438 ATP + YLR160C_subunit → 438 H+ + 438 phosphate + 18 L-glutamate + 7 L-methionine + 30 L-alanine + 9 L-glutamine + 438 ADP + 19 L-aspartate + 34 L-glycine + 8 L-arginine + 17 L-asparagine + 33 L-serine + 2 L-cysteine + 4 L-histidine + 23 L-isoleucine + 17 L-proline + 24 L-threonine + 3 L-tryptophan + 19 L-tyrosine + 29 L-leucine + 12 L-lysine + 10 L-phenylalanine + 20 L-valine in the cytoplasm. r_YLR160C_subunit_degradation, no gene assigned.
- 3 GDP-alpha-D-mannose + YLR160C_M8 → 3 GDP + YLR160C_M8_GNG_G1 in the Golgi. YLR160C M8 GLNG Golgi N linked glycosylation I sec Och1p complex, no gene assigned.
- 27 GDP-alpha-D-mannose + YLR160C_M8_GNG_G1 → 27 GDP + YLR160C_M8_GNG_G2 in the Golgi. YLR160C M8 GLNG Golgi N linked glycosylation II sec MPOLI complex, no gene assigned.
- 90 GDP-alpha-D-mannose + YLR160C_M8_GNG_G2 → 90 GDP + YLR160C_M8_GNG_G3 in the Golgi. YLR160C M8 GLNG Golgi N linked glycosylation III sec MPoLII complex, no gene assigned.
- 3 GDP-alpha-D-mannose + YLR160C_M8_GNG_G3 → 3 GDP + YLR160C_M8_GNG_G4 in the Golgi. YLR160C M8 GLNG Golgi N linked glycosylation II sec Mnn1p Mnn2p Mnn5p complex, no gene assigned.
- YLR160C_M8_GNG_G4 → YLR160C_M8_GNG_G4_mature in the Golgi. YLR160C_M8_GNG_G4 Mature, no gene assigned.
- YLR164W_peptide → YLR164W_folding in the mitochondrion. YLR164W folding into m, no gene assigned.
- YLR164W_folding → YLR164W_misfolding in the mitochondrion. YLR164W Misfolding, no gene assigned.
- YLR164W_misfolding → YLR164W_subunit in the mitochondrion. YLR164W Misfolding, no gene assigned.
- YLR201C_peptide → YLR201C_folding in the mitochondrion. YLR201C folding into m, no gene assigned.
- YLR201C_folding → YLR201C_misfolding in the mitochondrion. YLR201C Misfolding, no gene assigned.
- YLR201C_misfolding → YLR201C_subunit in the mitochondrion. YLR201C Misfolding, no gene assigned.
- YLR214W_misfolding → YLR214W_subunit in the cytoplasm. YLR214W_degradation_misfolding_c, no gene assigned.
- 863 H2O + 863 ATP + YLR214W_subunit → 863 H+ + 863 phosphate + 30 L-glutamate + 19 L-methionine + 39 L-alanine + 14 L-glutamine + 863 ADP + 23 L-aspartate + 30 L-glycine + 29 L-arginine + 37 L-asparagine + 59 L-serine + 16 L-cysteine + 16 L-histidine + 47 L-isoleucine + 22 L-proline + 35 L-threonine + 16 L-tryptophan + 33 L-tyrosine + 62 L-leucine + 47 L-lysine + 42 L-phenylalanine + 49 L-valine in the cytoplasm. r_YLR214W_subunit_degradation, no gene assigned.
- 3 GDP-alpha-D-mannose + YLR214W_M8 → 3 GDP + YLR214W_M8_GNG_G1 in the Golgi. YLR214W M8 GLNG Golgi N linked glycosylation I sec Och1p complex, no gene assigned.
- 27 GDP-alpha-D-mannose + YLR214W_M8_GNG_G1 → 27 GDP + YLR214W_M8_GNG_G2 in the Golgi. YLR214W M8 GLNG Golgi N linked glycosylation II sec MPOLI complex, no gene assigned.
- 90 GDP-alpha-D-mannose + YLR214W_M8_GNG_G2 → 90 GDP + YLR214W_M8_GNG_G3 in the Golgi. YLR214W M8 GLNG Golgi N linked glycosylation III sec MPoLII complex, no gene assigned.
- 3 GDP-alpha-D-mannose + YLR214W_M8_GNG_G3 → 3 GDP + YLR214W_M8_GNG_G4 in the Golgi. YLR214W M8 GLNG Golgi N linked glycosylation II sec Mnn1p Mnn2p Mnn5p complex, no gene assigned.
- YLR214W_M8_GNG_G4 → YLR214W_M8_GNG_G4_mature in the Golgi. YLR214W_M8_GNG_G4 Mature, no gene assigned.
- 15 H2O + 15 ATP + YLR237W → 15 H+ + 15 phosphate + 15 ADP + YLR237W_misf in the endoplasmic reticulum. YLR237W ERAD misfold sec Kar2p complex, no gene assigned.
- YLR237W_misf → YLR237W_misf_G1 in the endoplasmic reticulum. YLR237W_ERAD2B, no gene assigned.
- YLR237W_misf_G1 → YLR237W_misf_G2 in the endoplasmic reticulum. YLR237W_ER no real function3, no gene assigned.
- YLR237W_misf_G2 → YLR237W_misf_G3 in the endoplasmic reticulum. YLR237W_ER no real function4, no gene assigned.
- YLR237W_misf_G3 → YLR237W_misf_G4 in the endoplasmic reticulum. YLR237W_GPImisfoldII, no gene assigned.
- YLR237W_misf_G4 → YLR237W_misf_G5 in the endoplasmic reticulum. YLR237W_Survaliancecplx formation of misfoled protein_Yos9p_Hrd3p_Hrd1p_Usa1p_Der1p, no gene assigned.
- YLR237W_misf → YLR237W_misf2 in the endoplasmic reticulum. YLR237W_cycle_accumulation, no gene assigned.
- 150 H2O + 150 ATP + YLR237W_misf2 → 150 H+ + 150 phosphate + 150 ADP + YLR237W_misfolding_acc in the endoplasmic reticulum. YLR237W cycle accumulation sec acc kar2p complex, no gene assigned.
- YLR237W_misf_G6 → YLR237W_misfolding in the cytoplasm. YLR237W ERAD sec Dsk2p Rad23p Uba1p complex, no gene assigned.
- YLR237W_misfolding → YLR237W_subunit in the cytoplasm. YLR237W_degradation_misfolding_c, no gene assigned.
- 777 H2O + 777 ATP + YLR237W_subunit → 777 H+ + 777 phosphate + 23 L-glutamate + 21 L-methionine + 42 L-alanine + 9 L-glutamine + 777 ADP + 19 L-aspartate + 50 L-glycine + 14 L-arginine + 27 L-asparagine + 60 L-serine + 13 L-cysteine + 12 L-histidine + 44 L-isoleucine + 20 L-proline + 40 L-threonine + 21 L-tryptophan + 31 L-tyrosine + 44 L-leucine + 26 L-lysine + 45 L-phenylalanine + 38 L-valine in the cytoplasm. r_YLR237W_subunit_degradation, no gene assigned.
- H2O + GTP + YLR237W → H+ + phosphate + GDP + YLR237W_COP_coated in the endoplasmic reticulum. YLR237W_COPII_TransM_ERGL1B_sec_Sec12p_Sar1p_Sec23p_Sec24p_Bet1p_Bos1p_complex Pre budding complex forming for soluble proteins, no gene assigned.
- YLR237W → YLR237W_mature in the Golgi. YLR237W Mature, no gene assigned.
- YLR239C_peptide → YLR239C_folding in the mitochondrion. YLR239C folding into m, no gene assigned.
- YLR239C_folding → YLR239C_misfolding in the mitochondrion. YLR239C Misfolding, no gene assigned.
- YLR239C_misfolding → YLR239C_subunit in the mitochondrion. YLR239C Misfolding, no gene assigned.
- 22 H2O + 22 ATP + YLR240W → 22 H+ + 22 phosphate + 22 ADP + YLR240W_misf in the endoplasmic reticulum. YLR240W ERAD misfold sec Kar2p complex, no gene assigned.
- YLR240W_misf → YLR240W_misf_G1 in the endoplasmic reticulum. YLR240W_ERAD2B, no gene assigned.
- YLR240W_misf_G1 → YLR240W_misf_G2 in the endoplasmic reticulum. YLR240W_ER no real function3, no gene assigned.
- YLR240W_misf_G2 → YLR240W_misf_G3 in the endoplasmic reticulum. YLR240W_ER no real function4, no gene assigned.
- YLR240W_misf_G3 → YLR240W_misf_G4 in the endoplasmic reticulum. YLR240W_GPImisfoldII, no gene assigned.
- YLR240W_misf_G4 → YLR240W_misf_G5 in the endoplasmic reticulum. YLR240W_Survaliancecplx formation of misfoled protein_Yos9p_Hrd3p_Hrd1p_Usa1p_Der1p, no gene assigned.
- YLR240W_misf → YLR240W_misf2 in the endoplasmic reticulum. YLR240W_cycle_accumulation, no gene assigned.
- 220 H2O + 220 ATP + YLR240W_misf2 → 220 H+ + 220 phosphate + 220 ADP + YLR240W_misfolding_acc in the endoplasmic reticulum. YLR240W cycle accumulation sec acc kar2p complex, no gene assigned.
- YLR240W_misf_G6 → YLR240W_misfolding in the cytoplasm. YLR240W ERAD sec Dsk2p Rad23p Uba1p complex, no gene assigned.
- YLR240W_misfolding → YLR240W_subunit in the cytoplasm. YLR240W_degradation_misfolding_c, no gene assigned.
- 1137 H2O + 1137 ATP + YLR240W_subunit → 1137 H+ + 1137 phosphate + 54 L-glutamate + 15 L-methionine + 29 L-alanine + 29 L-glutamine + 1137 ADP + 54 L-aspartate + 31 L-glycine + 44 L-arginine + 58 L-asparagine + 66 L-serine + 11 L-cysteine + 16 L-histidine + 61 L-isoleucine + 49 L-proline + 44 L-threonine + 11 L-tryptophan + 31 L-tyrosine + 121 L-leucine + 66 L-lysine + 39 L-phenylalanine + 47 L-valine in the cytoplasm. r_YLR240W_subunit_degradation, no gene assigned.
- H2O + GTP + YLR240W → H+ + phosphate + GDP + YLR240W_COP_coated in the endoplasmic reticulum. YLR240W_s_COPII_normal_ERGL1A_sec_Sec12p_Sar1p_Sec23p_Sec24p_Erv29p_Bet1p_Bos1p_complex Pre budding complex forming for soluble proteins, no gene assigned.
- YLR240W → YLR240W_mature in the Golgi. YLR240W Mature, no gene assigned.
- YLR240W_mature → YLR240W_folding in the Golgi. YLR240W mature transportFromGolgiToOthercompartment, no gene assigned.
- YLR242C_misfolding → YLR242C_subunit in the cytoplasm. YLR242C_degradation_misfolding_c, no gene assigned.
- 417 H2O + 417 ATP + YLR242C_subunit → 417 H+ + 417 phosphate + 9 L-glutamate + 8 L-methionine + 10 L-alanine + 8 L-glutamine + 417 ADP + 14 L-aspartate + 4 L-glycine + 9 L-arginine + 17 L-asparagine + 25 L-serine + 8 L-cysteine + 7 L-histidine + 33 L-isoleucine + 9 L-proline + 16 L-threonine + 9 L-tryptophan + 24 L-tyrosine + 50 L-leucine + 25 L-lysine + 18 L-phenylalanine + 19 L-valine in the cytoplasm. r_YLR242C_subunit_degradation, no gene assigned.
- GDP-alpha-D-mannose + YLR242C_M8 → GDP + YLR242C_M8_GNG_G1 in the Golgi. YLR242C M8 GLNG Golgi N linked glycosylation I sec Och1p complex, no gene assigned.
- 9 GDP-alpha-D-mannose + YLR242C_M8_GNG_G1 → 9 GDP + YLR242C_M8_GNG_G2 in the Golgi. YLR242C M8 GLNG Golgi N linked glycosylation II sec MPOLI complex, no gene assigned.
- 30 GDP-alpha-D-mannose + YLR242C_M8_GNG_G2 → 30 GDP + YLR242C_M8_GNG_G3 in the Golgi. YLR242C M8 GLNG Golgi N linked glycosylation III sec MPoLII complex, no gene assigned.
- GDP-alpha-D-mannose + YLR242C_M8_GNG_G3 → GDP + YLR242C_M8_GNG_G4 in the Golgi. YLR242C M8 GLNG Golgi N linked glycosylation II sec Mnn1p Mnn2p Mnn5p complex, no gene assigned.
- YLR242C_M8_GNG_G4 → YLR242C_M8_GNG_G4_mature in the Golgi. YLR242C_M8_GNG_G4 Mature, no gene assigned.
- 10 H2O + 10 ATP + YLR244C → 10 H+ + 10 phosphate + 10 ADP + YLR244C_misf in the endoplasmic reticulum. YLR244C ERAD misfold sec Kar2p complex, no gene assigned.
- YLR244C_misf → YLR244C_misf_G1 in the endoplasmic reticulum. YLR244C_ERAD2B, no gene assigned.
- YLR244C_misf_G1 → YLR244C_misf_G2 in the endoplasmic reticulum. YLR244C_ER no real function3, no gene assigned.
- YLR244C_misf_G2 → YLR244C_misf_G3 in the endoplasmic reticulum. YLR244C_ER no real function4, no gene assigned.
- YLR244C_misf_G3 → YLR244C_misf_G4 in the endoplasmic reticulum. YLR244C_GPImisfoldII, no gene assigned.
- YLR244C_misf_G4 → YLR244C_misf_G5 in the endoplasmic reticulum. YLR244C_Survaliancecplx formation of misfoled protein_Yos9p_Hrd3p_Hrd1p_Usa1p_Der1p, no gene assigned.
- YLR244C_misf → YLR244C_misf2 in the endoplasmic reticulum. YLR244C_cycle_accumulation, no gene assigned.
- 100 H2O + 100 ATP + YLR244C_misf2 → 100 H+ + 100 phosphate + 100 ADP + YLR244C_misfolding_acc in the endoplasmic reticulum. YLR244C cycle accumulation sec acc kar2p complex, no gene assigned.
- YLR244C_misf_G6 → YLR244C_misfolding in the cytoplasm. YLR244C ERAD sec Dsk2p Rad23p Uba1p complex, no gene assigned.
- YLR244C_misfolding → YLR244C_subunit in the cytoplasm. YLR244C_degradation_misfolding_c, no gene assigned.
- 503 H2O + 503 ATP + YLR244C_subunit → 503 H+ + 503 phosphate + 25 L-glutamate + 9 L-methionine + 21 L-alanine + 11 L-glutamine + 503 ADP + 20 L-aspartate + 26 L-glycine + 15 L-arginine + 20 L-asparagine + 22 L-serine + 14 L-cysteine + 14 L-histidine + 22 L-isoleucine + 25 L-proline + 33 L-threonine + 4 L-tryptophan + 18 L-tyrosine + 24 L-leucine + 33 L-lysine + 9 L-phenylalanine + 23 L-valine in the cytoplasm. r_YLR244C_subunit_degradation, no gene assigned.
- H2O + GTP + YLR244C → H+ + phosphate + GDP + YLR244C_COP_coated in the endoplasmic reticulum. YLR244C_s_COPII_normal_ERGL1A_sec_Sec12p_Sar1p_Sec23p_Sec24p_Erv29p_Bet1p_Bos1p_complex Pre budding complex forming for soluble proteins, no gene assigned.
- YLR244C → YLR244C_mature in the Golgi. YLR244C Mature, no gene assigned.
- YLR245C_peptide → YLR245C_folding in the nucleus. YLR245C folding into n, no gene assigned.
- YLR245C_folding → YLR245C_misfolding in the nucleus. YLR245C Misfolding, no gene assigned.
- YLR245C_misfolding → YLR245C_subunit in the nucleus. YLR245C Misfolding, no gene assigned.
- YLR258W_peptide → YLR258W_folding in the nucleus. YLR258W folding into n, no gene assigned.
- YLR258W_folding → YLR258W_misfolding in the nucleus. YLR258W Misfolding, no gene assigned.
- YLR258W_misfolding → YLR258W_subunit in the nucleus. YLR258W Misfolding, no gene assigned.
- 17 H2O + 17 ATP + YLR260W → 17 H+ + 17 phosphate + 17 ADP + YLR260W_misf in the endoplasmic reticulum. YLR260W ERAD misfold sec Kar2p complex, no gene assigned.
- YLR260W_misf → YLR260W_misf_G1 in the endoplasmic reticulum. YLR260W_ERAD2B, no gene assigned.
- YLR260W_misf_G1 → YLR260W_misf_G2 in the endoplasmic reticulum. YLR260W_ER no real function3, no gene assigned.
- YLR260W_misf_G2 → YLR260W_misf_G3 in the endoplasmic reticulum. YLR260W_ER no real function4, no gene assigned.
- YLR260W_misf_G3 → YLR260W_misf_G4 in the endoplasmic reticulum. YLR260W_GPImisfoldII, no gene assigned.
- YLR260W_misf_G4 → YLR260W_misf_G5 in the endoplasmic reticulum. YLR260W_Survaliancecplx formation of misfoled protein_Yos9p_Hrd3p_Hrd1p_Usa1p_Der1p, no gene assigned.
- YLR260W_misf → YLR260W_misf2 in the endoplasmic reticulum. YLR260W_cycle_accumulation, no gene assigned.
- 170 H2O + 170 ATP + YLR260W_misf2 → 170 H+ + 170 phosphate + 170 ADP + YLR260W_misfolding_acc in the endoplasmic reticulum. YLR260W cycle accumulation sec acc kar2p complex, no gene assigned.
- YLR260W_misf_G6 → YLR260W_misfolding in the cytoplasm. YLR260W ERAD sec Dsk2p Rad23p Uba1p complex, no gene assigned.
- YLR260W_misfolding → YLR260W_subunit in the cytoplasm. YLR260W_degradation_misfolding_c, no gene assigned.
- 893 H2O + 893 ATP + YLR260W_subunit → 893 H+ + 893 phosphate + 46 L-glutamate + 17 L-methionine + 37 L-alanine + 13 L-glutamine + 893 ADP + 50 L-aspartate + 29 L-glycine + 37 L-arginine + 38 L-asparagine + 78 L-serine + 13 L-cysteine + 17 L-histidine + 52 L-isoleucine + 37 L-proline + 38 L-threonine + 3 L-tryptophan + 29 L-tyrosine + 55 L-leucine + 54 L-lysine + 21 L-phenylalanine + 24 L-valine in the cytoplasm. r_YLR260W_subunit_degradation, no gene assigned.
- H2O + GTP + YLR260W → H+ + phosphate + GDP + YLR260W_COP_coated in the endoplasmic reticulum. YLR260W_s_COPII_normal_ERGL1A_sec_Sec12p_Sar1p_Sec23p_Sec24p_Erv29p_Bet1p_Bos1p_complex Pre budding complex forming for soluble proteins, no gene assigned.
- YLR260W → YLR260W_mature in the Golgi. YLR260W Mature, no gene assigned.
- YLR284C_peptide → YLR284C_folding in the peroxisome. YLR284C folding into p, no gene assigned.
- YLR284C_folding → YLR284C_misfolding in the peroxisome. YLR284C Misfolding, no gene assigned.
- YLR284C_misfolding → YLR284C_subunit in the peroxisome. YLR284C Misfolding, no gene assigned.
- YLR286C_misfolding → YLR286C_subunit in the cytoplasm. YLR286C_degradation_misfolding_c, no gene assigned.
- 704 H2O + 704 ATP + YLR286C_subunit → 704 H+ + 704 phosphate + 21 L-glutamate + 3 L-methionine + 57 L-alanine + 24 L-glutamine + 704 ADP + 26 L-aspartate + 32 L-glycine + 4 L-arginine + 23 L-asparagine + 93 L-serine + 12 L-cysteine + 2 L-histidine + 21 L-isoleucine + 13 L-proline + 79 L-threonine + 6 L-tryptophan + 19 L-tyrosine + 44 L-leucine + 22 L-lysine + 23 L-phenylalanine + 19 L-valine in the cytoplasm. r_YLR286C_subunit_degradation, no gene assigned.
- GDP-alpha-D-mannose + YLR286C_M8 → GDP + YLR286C_M8_GNG_G1 in the Golgi. YLR286C M8 GLNG Golgi N linked glycosylation I sec Och1p complex, no gene assigned.
- 9 GDP-alpha-D-mannose + YLR286C_M8_GNG_G1 → 9 GDP + YLR286C_M8_GNG_G2 in the Golgi. YLR286C M8 GLNG Golgi N linked glycosylation II sec MPOLI complex, no gene assigned.
- 30 GDP-alpha-D-mannose + YLR286C_M8_GNG_G2 → 30 GDP + YLR286C_M8_GNG_G3 in the Golgi. YLR286C M8 GLNG Golgi N linked glycosylation III sec MPoLII complex, no gene assigned.
- GDP-alpha-D-mannose + YLR286C_M8_GNG_G3 → GDP + YLR286C_M8_GNG_G4 in the Golgi. YLR286C M8 GLNG Golgi N linked glycosylation II sec Mnn1p Mnn2p Mnn5p complex, no gene assigned.
- YLR286C_M8_GNG_G4 → YLR286C_M8_GNG_G4_mature in the Golgi. YLR286C_M8_GNG_G4 Mature, no gene assigned.
- YLR295C_peptide → YLR295C_folding in the mitochondrion. YLR295C folding into m, no gene assigned.
- YLR295C_folding → YLR295C_misfolding in the mitochondrion. YLR295C Misfolding, no gene assigned.
- YLR295C_misfolding → YLR295C_subunit in the mitochondrion. YLR295C Misfolding, no gene assigned.
- YLR299W_misfolding → YLR299W_subunit in the cytoplasm. YLR299W_degradation_misfolding_c, no gene assigned.
- 830 H2O + 830 ATP + YLR299W_subunit → 830 H+ + 830 phosphate + 36 L-glutamate + 21 L-methionine + 40 L-alanine + 13 L-glutamine + 830 ADP + 46 L-aspartate + 51 L-glycine + 25 L-arginine + 34 L-asparagine + 55 L-serine + 4 L-cysteine + 17 L-histidine + 37 L-isoleucine + 30 L-proline + 31 L-threonine + 11 L-tryptophan + 18 L-tyrosine + 66 L-leucine + 37 L-lysine + 25 L-phenylalanine + 43 L-valine in the cytoplasm. r_YLR299W_subunit_degradation, no gene assigned.
- 6 GDP-alpha-D-mannose + YLR299W_M8 → 6 GDP + YLR299W_M8_GNG_G1 in the Golgi. YLR299W M8 GLNG Golgi N linked glycosylation I sec Och1p complex, no gene assigned.
- 54 GDP-alpha-D-mannose + YLR299W_M8_GNG_G1 → 54 GDP + YLR299W_M8_GNG_G2 in the Golgi. YLR299W M8 GLNG Golgi N linked glycosylation II sec MPOLI complex, no gene assigned.
- 180 GDP-alpha-D-mannose + YLR299W_M8_GNG_G2 → 180 GDP + YLR299W_M8_GNG_G3 in the Golgi. YLR299W M8 GLNG Golgi N linked glycosylation III sec MPoLII complex, no gene assigned.
- 6 GDP-alpha-D-mannose + YLR299W_M8_GNG_G3 → 6 GDP + YLR299W_M8_GNG_G4 in the Golgi. YLR299W M8 GLNG Golgi N linked glycosylation II sec Mnn1p Mnn2p Mnn5p complex, no gene assigned.